AGORA2 Escherichia coli P0305260 7: Pentose and glucuronate interconversions
Organism: Escherichia coli P0305260 7
16 reactions and 15 genes.

- D-ribulose 5-phosphate(2-) <=> D-Arabinose 5-phosphate in the cytosol. arabinose-5-phosphate isomerase (EC 5.3.1.13), encoded by ECP03052607_RS17345.
- D-Altronate => 2-Dehydro-3-deoxy-D-gluconate + H2O in the cytosol. altronate hydrolase (EC 4.2.1.7), encoded by ECP03052607_RS16820.
- 2-Dehydro-3-deoxy-D-gluconate + ATP => 2-Dehydro-3-deoxy-D-gluconate 6-phosphate + ADP + H+ in the cytosol. 2-dehydro-3-deoxygluconokinase (EC 2.7.1.178, 2.7.1.45), encoded by ECP03052607_RS18990.
- L-arabinose <=> L-Ribulose in the cytosol. L-arabinose isomerase (EC 5.3.1.4), encoded by ECP03052607_RS00250.
- D-glucuronate <=> D-Fructuronate in the cytosol. glucuronate isomerase (D-glucuronate) (EC 5.3.1.12), encoded by ECP03052607_RS16825.
- D-Mannonate + NAD+ <=> D-Fructuronate + H+ + NADH in the cytosol. Mannonate oxidoreductase (EC 1.1.1.57), encoded by ECP03052607_RS23375 or ECP03052607_RS08445.
- D-Galacturonate <=> D-Tagaturonate in the cytosol. glucuronate isomerase (D-galacturonate) (EC 5.3.1.12), encoded by ECP03052607_RS16825.
- D-Altronate + NAD+ <=> H+ + NADH + D-Tagaturonate in the cytosol. tagaturonate reductase (EC 1.1.1.58), encoded by ECP03052607_RS08325.
- 3-keto-L-gulonate-6-phosphate + H+ => CO2 + L-Xylulose 5-phosphate in the cytosol. 3-keto-L-gulonate 6-phosphate decarboxylase (EC 4.1.1.85), encoded by ECP03052607_RS22740.
- L-Ribulose 5-phosphate <=> L-Xylulose 5-phosphate in the cytosol. L-ribulose-5-phosphate 3-epimerase (EC 5.1.3.22, 5.-.-.-), encoded by 1116081.3.3583_38.peg.
- D-Mannonate => 2-Dehydro-3-deoxy-D-gluconate + H2O in the cytosol. D-mannonate hydrolyase (EC 4.2.1.8), encoded by ECP03052607_RS23370.
- L-Ribulose 5-phosphate <=> D-xylulose 5-phosphate(2-) in the cytosol. L-ribulose-phosphate 4-epimerase (EC 5.1.3.4), encoded by ECP03052607_RS00245.
- ATP + L-xylulose <=> ADP + H+ + L-Xylulose 1-phosphate in the cytosol. Rhamnulokinase (EC 2.7.1.5), encoded by ECP03052607_RS21165.
- aldehydo-D-xylose <=> D-xylulose in the cytosol. xylose isomerase (EC 5.3.1.5), encoded by ECP03052607_RS19215.
- 3-dehydro-L-gulonate + NADP+ <=> (4R,5S)-4,5,6-trihydroxy-2,3-dioxohexanoate + H+ + NADPH in the cytosol. 3-Dehydro-L-gulonate:NAD+ 2-oxidoreductase (EC 1.1.1.130), encoded by ECP03052607_RS19270.
- (4R,5S)-4,5,6-trihydroxy-2,3-dioxohexanoate + H+ + NADH => 3-dehydro-L-gulonate + NAD+ in the cytosol. 2,3 dioxo-L-gulonate reductase (EC 1.1.1.-), encoded by ECP03052607_RS19270.

Genes: ECP03052607_RS19270, ECP03052607_RS17345, ECP03052607_RS16820, ECP03052607_RS00250, ECP03052607_RS18990, ECP03052607_RS16825, ECP03052607_RS22740, ECP03052607_RS23375, ECP03052607_RS08445, ECP03052607_RS23370, 1116081.3.3583_38.peg, ECP03052607_RS00245, ECP03052607_RS21165, ECP03052607_RS08325, ECP03052607_RS19215